Lactobacillus plantarum strain RI-393 (Tjmoutinho/Lactobacillus): genome-scale metabolic model of Lactiplantibacillus plantarum
File 1590.620.xml in the GitHub repository Tjmoutinho/Lactobacillus.

The model has 1120 reactions, 1158 metabolites and 658 genes. Metabolites by compartment: cytosol 1055, extracellular 103.
The model file names no subsystems; reactions are grouped by the subsystem or pathway that their identifiers have in BiGG, VMH, KEGG or MetaCyc, so a group may be only a fragment of its pathway.

Subsystems (reactions, genes):
- Reactions with no subsystem: 290, 246
- Transport: 108, 114
- Exchange and demand reactions: 104, 0
- Purine metabolism: 46, 39
- Pyrimidine metabolism: 42, 39
- Glycolysis / Gluconeogenesis: 22, 42
- Arginine and proline metabolism: 21, 18
- Glycine, serine and threonine metabolism: 21, 28
- Cysteine and methionine metabolism: 18, 18
- Fatty acid biosynthesis: 18, 5
- Porphyrin and chlorophyll metabolism: 17, 4
- Galactose metabolism: 16, 19
- Phenylalanine, tyrosine and tryptophan biosynthesis: 16, 16
- Histidine metabolism: 15, 15
- Alanine, aspartate and glutamate metabolism: 14, 20
- Amino sugar and nucleotide sugar metabolism: 14, 17
- Pentose phosphate pathway: 13, 18
- Pentose and glucuronate interconversions: 12, 17
- Pantothenate and CoA biosynthesis: 11, 7
- One carbon pool by folate: 11, 7
- Folate biosynthesis: 10, 8
- Starch and sucrose metabolism: 10, 15
- Glycerophospholipid metabolism: 10, 10
- Terpenoid backbone biosynthesis: 9, 13
- Pyruvate metabolism: 9, 16
- Propanoate metabolism: 8, 13
- Riboflavin metabolism: 8, 6
- Thiamine metabolism: 8, 7
- Glyoxylate and dicarboxylate metabolism: 8, 9
- Nicotinate and nicotinamide metabolism: 8, 9
- Peptidoglycan biosynthesis: 7, 5
- Lysine biosynthesis: 7, 5
- Vitamin B6 metabolism: 7, 4
- Fructose and mannose metabolism: 7, 8
- Naphthalene degradation: 7, 6
- Ubiquinone and other terpenoid-quinone biosynthesis: 7, 8
- Primary bile acid biosynthesis: 6, 6
- Anthocyanin biosynthesis: 6, 1
- Glutathione metabolism: 5, 5
- Sphingolipid metabolism: 5, 4
- beta-Alanine metabolism: 4, 4
- Atrazine degradation: 4, 3
- Steroid biosynthesis: 4, 1
- Retinol metabolism: 4, 6
- Carbon fixation in photosynthetic organisms: 4, 6
- Glycerolipid metabolism: 4, 9
- Methane metabolism: 3, 6
- Phenylalanine metabolism: 3, 4
- Phosphonate and phosphinate metabolism: 3, 3
- Taurine and hypotaurine metabolism: 3, 5
- Geraniol degradation: 3, 1
- Lysine degradation: 3, 2
- Aminobenzoate degradation: 3, 2
- Valine, leucine and isoleucine degradation: 3, 1
- superpathway of chorismate metabolism: 3, 2
- Streptomycin biosynthesis: 3, 4
- Drug metabolism - cytochrome P450: 3, 5
- Tryptophan metabolism: 3, 2
- D-Glutamine and D-glutamate metabolism: 3, 3
- Limonene and pinene degradation: 2, 1
- Inositol phosphate metabolism: 2, 1
- Arachidonic acid metabolism: 2, 1
- Ether lipid metabolism: 2, 1
- Polycyclic aromatic hydrocarbon degradation: 2, 1
- Chloroalkane and chloroalkene degradation: 2, 5
- Fatty Acid Degradation: 2, 5
- D-Alanine metabolism: 2, 2
- Carotenoid biosynthesis: 2, 2
- Glycosphingolipid biosynthesis - ganglio series: 2, 2
- Benzoate degradation: 2, 2
- Zeatin biosynthesis: 2, 1
- Drug metabolism - other enzymes: 2, 2
- Tyrosine metabolism: 2, 8
- Biosynthesis of siderophore group nonribosomal peptides: 1, 1
- S-adenosyl-L-methionine cycle I: 1, 1
- superpathway of purines degradation in plants: 1, 1
- homospermidine biosynthesis: 1, 1
- (aminomethyl)phosphonate degradation: 1, 1
- Tropane, piperidine and pyridine alkaloid biosynthesis: 1, 1
- 2-deoxy-D-glucose 6-phosphate degradation: 1, 1
- pyruvate fermentation to opines: 1, 1
- L-proline biosynthesis II (from arginine): 1, 4
- poly(ribitol phosphate) wall teichoic acid biosynthesis I (B. subtilis): 1, 2
- fructan biosynthesis: 1, 2
- glycerol degradation I: 1, 6
- citrate lyase activation: 1, 1
- Clavulanic acid biosynthesis: 1, 2
- Synthesis and degradation of ketone bodies: 1, 1
- Lipoic acid metabolism: 1, 2
- succinoglycan biosynthesis: 1, 2
- Flavone and flavonol biosynthesis: 1, 3
- Butanoate metabolism: 1, 1
- rubber biosynthesis: 1, 1
- Nitrogen metabolism: 1, 1
- sophoraflavanone G biosynthesis: 1, 1
- galactitol degradation: 1, 1
- glycerol degradation V: 1, 4
- heterolactic fermentation: 1, 2
- ATP biosynthesis: 1, 4
- Citrate cycle (TCA cycle): 1, 1
- Lipopolysaccharide biosynthesis: 1, 1
- superpathway of methylglyoxal degradation: 1, 2
- aerobic respiration I (cytochrome c): 1, 1
- dibenzothiophene desulfurization: 1, 3
- lactose degradation II: 1, 1
- Cyanoamino acid metabolism: 1, 1
- ophiobolin F biosynthesis: 1, 3
- Metabolism of xenobiotics by cytochrome P450: 1, 5
- Ascorbate and aldarate metabolism: 1, 1
- L-methionine salvage from L-homocysteine: 1, 1
- L-lysine biosynthesis V: 1, 1
- Sesquiterpenoid and triterpenoid biosynthesis: 1, 1
- Styrene degradation: 1, 1
- C5-Branched dibasic acid metabolism: 1, 1
- sedoheptulose bisphosphate bypass: 1, 3
- pentose phosphate pathway (oxidative branch) I: 1, 1
- superpathway of pentose and pentitol degradation: 1, 1
- L-leucine degradation I: 1, 0
- L-isoleucine degradation I: 1, 0
- superpathway of ergosterol biosynthesis I: 1, 0
- enterobacterial common antigen biosynthesis: 1, 0

Biomass reaction GramPositiveBiomass auto biomass: 41.2914 ATP + 0.00793966 NAD + 0.00793966 NADP + 0.00793966 CoA + 0.00793966 FAD + 0.00793966 Pyridoxal phosphate + 0.00793966 S-Adenosyl-L-methionine + 0.261005 L-Glutamate + 0.00793966 Heme + 0.00793966 Mn2+ + 0.409331 Glycine + 0.00793966 Zn2+ + 0.267561 L-Alanine + 0.0424026 GTP + 0.323695 L-Lysine + 0.148326 L-Aspartate + 0.00793966 GSH + 0.00793966 Sulfate + 0.193398 L-Arginine + 0.0261242 CTP + 0.261005 L-Glutamine + 0.216753 L-Serine + 0.00793966 TPP + 0.00793966 Cu2+ + 0.113498 L-Methionine + 0.0282247 UTP + 0.00793966 Ca2+ + 0.0544956 L-Tryptophan + 0.176189 L-Phenylalanine + 41.257 H+ + 0.11104 L-Tyrosine + 0.056954 L-Cysteine + 0.00793966 Tetrahydrofolate + 0.00793966 Cl- + 0.34746 L-Leucine + 0.0149613 dATP + 0.00793966 Putrescine + 0.0819482 L-Histidine + 0.161028 L-Proline + 0.148326 L-Asparagine + 0.00793966 Co2+ + 0.307716 L-Valine + 0.186842 L-Threonine + 0.00793966 Calomide + 0.00793966 10-Formyltetrahydrofolate + 0.00793966 K+ + 0.00793966 Riboflavin + 0.0119137 dGTP + 0.00793966 Mg + 0.00793966 Spermidine + 0.270429 L-Isoleucine + 0.00793966 5-Methyltetrahydrofolate + 0.0119137 dCTP + 0.0149613 TTP + 0.00793966 Siroheme + 0.00180606 Bactoprenyl diphosphate + 0.00793966 Fe2+ + 0.00793966 fe3 + 0.00180606 tcam + 0.00793966 ACP + 0.00793966 2-Demethylmenaquinone 8 + 0.00793966 Menaquinone 8 + 0.00858713 phosphatidylethanolamine dioctadecanoyl + 0.00858713 Phosphatidylglycerol dioctadecanoyl + 0.00793966 Ubiquinone-8 + 0.00180606 Peptidoglycan polymer (n subunits) + 0.00180606 glycerol teichoic acid (n=45), linked, unsubstituted + 0.00180606 glycerol teichoic acid (n=45), linked, D-ala substituted + 0.00180606 glycerol teichoic acid (n=45), linked, glucose substituted + 0.00858713 Diisoheptadecanoylphosphatidylethanolamine + 0.00858713 Dianteisoheptadecanoylphosphatidylethanolamine + 0.00858713 Diisoheptadecanoylphosphatidylglycerol + 0.00858713 Dianteisoheptadecanoylphosphatidylglycerol + 0.00180606 Stearoyllipoteichoic acid (n=24), linked, unsubstituted + 0.00180606 Isoheptadecanoyllipoteichoic acid (n=24), linked, unsubstituted + 0.00180606 Anteisoheptadecanoyllipoteichoic acid (n=24), linked, unsubstituted + 0.00180606 Stearoyllipoteichoic acid (n=24), linked, glucose substituted + 0.00180606 Isoheptadecanoyllipoteichoic acid (n=24), linked, glucose substituted + 0.00180606 Anteisoheptadecanoyllipoteichoic acid (n=24), linked, glucose substituted + 0.00180606 Stearoyllipoteichoic acid (n=24), linked, N-acetyl-D-glucosamine + 0.00180606 Isoheptadecanoyllipoteichoic acid (n=24), linked, N-acetyl-D-glucosamine + 0.00180606 Anteisoheptadecanoyllipoteichoic acid (n=24), linked, N-acetyl-D-glucosamine + 0.00180606 Stearoyllipoteichoic acid (n=24), linked, D-alanine substituted + 0.00180606 Isoheptadecanoyllipoteichoic acid (n=24), linked, D-alanine substituted + 0.00180606 Anteisoheptadecanoyllipoteichoic acid (n=24), linked, D-alanine substituted + 0.00858713 Stearoylcardiolipin (B. subtilis) + 0.00858713 Isoheptadecanoylcardiolipin (B. subtilis) + 0.00858713 Anteisoheptadecanoylcardiolipin (B. subtilis) + Protein biosynthesis + DNA replication + RNA transcription => 45.354 H2O + 41.257 ADP + 41.2491 Phosphate + 0.184896 PPi + 0.00793966 Dimethylbenzimidazole + 0.00793966 Cobinamide + Biomass + 0.00793966 apo-ACP + 0.00722423 Peptidoglycan polymer (n-1 subunits)